NP_bin_55_pep (JianfengLiu1/Biohydrogen_GEMs_iMeta): Cysteine and methionine metabolism
Organism: an organism or community that the file does not name
3 reactions and 1 gene.
The model file names no subsystems; reactions are grouped by the subsystem or pathway that their identifiers have in BiGG, VMH, KEGG or MetaCyc, so a group may be only a fragment of its pathway.

1. O-Phospho-L-Serine-dependent S-Suflocysteine Synthase
   H+ + O-Phospho-L-serine + Thiosulfate -> Phosphate + S-Sulfo-L-cysteine  (cytosol)

2. CYST_II
   Hydrogen sulfide + O-Phospho-L-serine -> L-Cysteine + Phosphate  (cytosol)

3. METRR
   L-Methionine <-> D-Methionine  (cytosol)
   Genes: NP_bin_55_GM001090